pyruvate fermentation to propanoate I in an organism or community that the file does not name
Subsystem of metacyc_16_0_correct_with_REVERSE (sthiele/pyasp), a genome-scale metabolic model of an organism or community that the file does not name. It holds 3 reactions.
The model file names no subsystems; reactions are grouped by the subsystem or pathway that their identifiers have in BiGG, VMH, KEGG or MetaCyc, so a group may be only a fragment of its pathway.

- propanoyl-CoA: C24H36N7O17P3S + succinate: C4H4O4 <=> propionate: C3H5O2 + succinyl-CoA: C25H35N7O19P3S in the CCO-CYTOSOL. Propanoyl-CoA: succinate CoA-transferase, no gene assigned.
- (R)-methylmalonyl-CoA: C25H35N7O19P3S <=> succinyl-CoA: C25H35N7O19P3S in the CCO-CYTOSOL. (R)-2-Methyl-3-oxopropanoyl-CoA CoA-carbonylmutase, no gene assigned.
- (R)-methylmalonyl-CoA: C25H35N7O19P3S <=> (S)-methylmalonyl-CoA: C25H35N7O19P3S in the CCO-CYTOSOL. (R)-2-Methyl-3-oxopropanoyl-CoA 2-epimerase, no gene assigned.